AGORA2 Staphylococcus aureus M0192: Terpenoid backbone biosynthesis
Organism: Staphylococcus aureus M0192
8 reactions and 5 genes.

1. 1-deoxy-D-xylulose 5-phosphate synthase (DXPS), EC 4.1.3.37
   Glyceraldehyde 3-phosphate + H+ + Pyruvate => CO2 + 1-deoxy-D-xylulose 5-phosphate  (cytosol)

2. geranylgeranyltranstransferase (GGTT), EC 2.5.1.81
   2-trans,6-trans,10-trans-geranylgeranyl diphosphate(3-) + Isopentenyl diphosphate => all-trans-Pentaprenyl diphosphate + Diphosphate  (cytosol)
   Genes: SWW_RS10785 or SWW_RS10795

3. trans-pentaprenyltranstransferase (PPTT), EC 2.5.1.90
   Isopentenyl diphosphate + all-trans-Pentaprenyl diphosphate => all-trans-Hexaprenyl diphosphate + Diphosphate  (cytosol)
   Genes: SWW_RS10785 or SWW_RS10795

4. trans-hexaprenyltranstransferase (HEXTT), EC 2.5.1.30
   all-trans-Hexaprenyl diphosphate + Isopentenyl diphosphate => all-trans-Heptaprenyl diphosphate + Diphosphate  (cytosol)
   Genes: SWW_RS10795 and SWW_RS10785

5. all-trans-Heptaprenyltransferase (HETT), EC 2.5.1.90
   all-trans-Heptaprenyl diphosphate + Isopentenyl diphosphate => all-trans-Octaprenyl diphosphate + Diphosphate  (cytosol)

6. 2-C-methyl-D-erythritol 4-phosphate cytidylyltransferase (MEPCT), EC 2.7.7.60
   2-C-methyl-D-erythritol 4-phosphate + CTP + H+ => 4-(cytidine 5-diphospho)-2-C-methyl-D-erythritol + Diphosphate  (cytosol)
   Genes: SWW_RS04970 or SWW_RS04950

7. 4-(cytidine 5-diphospho)-2-C-methyl-D-erythritol kinase (CDPMEK), EC 2.7.1.148
   4-(cytidine 5-diphospho)-2-C-methyl-D-erythritol + ATP => 2-phospho-4-(cytidine 5-diphospho)-2-C-methyl-D-erythritol + ADP + H+  (cytosol)
   Genes: SWW_RS06020

8. prenyl transferase (PREN), EC 2.5.1.30
   Farnesyl diphosphate + 4 Isopentenyl diphosphate => all-trans-Heptaprenyl diphosphate + 4 Diphosphate  (cytosol)

Genes: SWW_RS06020, SWW_RS10785, SWW_RS10795, SWW_RS04970, SWW_RS04950